Cardiolipin Biosynthesis CL(15:0/a-17:0/i-17:0/22:0) (SMP0663252)

Organism: Rattus norvegicus
Category: Metabolite Pathway / Metabolic
Propagated by homology from SMP0222739

Description:
Cardiolipin (CL) is an important component of the inner mitochondrial membrane where it constitutes about 20% of the total lipid composition. It is essential for the optimal function of numerous enzymes that are involved in mitochondrial energy metabolism (Wikipedia). Cardiolipin biosynthesis occurs mainly in the mitochondria, but there also exists an alternative synthesis route for CDP-diacylglycerol that takes place in the endoplasmic reticulum. This second route may supplement this pathway. All membrane-localized enzymes are coloured dark green in the image. First, dihydroxyacetone phosphate (or glycerone phosphate) from glycolysis is used by the cytosolic enzyme glycerol-3-phosphate dehydrogenase [NAD(+)] to synthesize sn-glycerol 3-phosphate. Second, the mitochondrial outer membrane enzyme glycerol-3-phosphate acyltransferase esterifies an acyl-group to the sn-1 position of sn-glycerol 3-phosphate to form 1-acyl-sn-glycerol 3-phosphate (lysophosphatidic acid or LPA). Third, the enzyme 1-acyl-sn-glycerol-3-phosphate acyltransferase converts LPA into phosphatidic acid (PA or 1,2-diacyl-sn-glycerol 3-phosphate) by esterifying an acyl-group to the sn-2 position of the glycerol backbone. PA is then transferred to the inner mitochondrial membrane to continue cardiolipin synthesis. Fourth, magnesium-dependent phosphatidate cytidylyltransferase catalyzes the conversion of PA into CDP-diacylglycerol. Fifth, CDP-diacylglycerol--glycerol-3-phosphate 3-phosphatidyltransferase synthesizes phosphatidylglycerophosphate (PGP). Sixth, phosphatidylglycerophosphatase and protein-tyrosine phosphatase dephosphorylates PGP to form phosphatidylglycerol (PG). Last, cardiolipin synthase catalyzes the synthesis of cardiolipin by transferring a phosphatidyl group from a second CDP-diacylglycerol to PG. It requires a divalent metal cation cofactor.

References:
PMID 15057822, PMID 22673903, PMID 15489334, PMID 15632090